1739422.0 (lanl/friendlyNets): Terpenoid backbone biosynthesis
Organism: Streptococcus sp. HMSC065C01
12 reactions and 6 genes.
The model file names no subsystems; reactions are grouped by the subsystem or pathway that their identifiers have in BiGG, VMH, KEGG or MetaCyc, so a group may be only a fragment of its pathway.

1. (R)-Mevalonate:NADP+ oxidoreductase (CoA acylating), EC 1.1.1.34
   2 NADPH + 2 H+ + HMG-CoA → Mevalonic acid + 2 NADP + CoA  (cytosol)
   Genes: WP_070595529.1

2. ATP:(R)-mevalonate 5-phosphotransferase, EC 2.7.1.36
   ATP + Mevalonic acid → 5-phosphomevalonate + ADP + H+  (cytosol)
   Genes: WP_070595562.1

3. ATP:(R)-5-phosphomevalonate phosphotransferase, EC 2.7.4.2
   ATP + H+ + 5-phosphomevalonate → ADP + 5-diphosphomevalonate  (cytosol)
   Genes: WP_070595533.1

4. ATP:(R)-5-diphosphomevalonate carboxy-lyase (adding ATP; isopentenyl-diphosphate-forming), EC 4.1.1.33
   5-diphosphomevalonate + ATP → ADP + Phosphate + CO2 + Isopentenyldiphosphate  (cytosol)
   Genes: WP_070595534.1

5. Isopentenyl-diphosphate delta3-delta2-isomerase, EC 5.3.3.2
   Isopentenyldiphosphate ⇌ DMAPP  (cytosol)
   Genes: WP_070595531.1

6. Dimethylallyl-diphosphate:isopentenyl-diphosphate, EC 2.5.1.1
   Isopentenyldiphosphate + DMAPP → PPi + H+ + Geranyldiphosphate  (cytosol)

7. Geranyl-diphosphate:isopentenyl-diphosphate geranyltrans-transferase, EC 2.5.1.10
   Geranyldiphosphate + Isopentenyldiphosphate → PPi + H+ + Farnesyldiphosphate  (cytosol)
   Genes: WP_070594391.1

8. (2E,6E)-farnesyl-diphosphate:isopentenyl-diphosphate farnesyltranstransferase (adding 4 isopentenyl units), EC 2.5.1.30
   4 Isopentenyldiphosphate + Farnesyldiphosphate → 4 PPi + 4 H+ + all-trans-Heptaprenyl diphosphate  (cytosol)

9. (2E,6E)-farnesyl-diphosphate:isopentenyl-diphosphate cistransferase (adding 8 isopentenyl units), EC 2.5.1.31
   7 Isopentenyldiphosphate + trans,trans,cis-Geranylgeranyl diphosphate → 7 PPi + 7 H+ + Bactoprenyl diphosphate  (cytosol)

10. isopentenyl phosphate kinase, EC 2.7.4.-, 2.7.4.26
   ATP + H+ + Isopentenyl phosphate → ADP + Isopentenyldiphosphate  (cytosol)

11. S-Adenosyl-L-methionine:protein-C-terminal-S-farnesyl-L-cysteine O-methyltransferase, EC 2.1.1.100
   Protein C-terminal S-farnesyl-L-cysteine methyl ester + S-Adenosyl-homocysteine → Protein C-terminal S-farnesyl-L-cysteine + S-Adenosyl-L-methionine  (cytosol)

12. prenylcycteine methylesterase, EC 3.1.1.-
   H+ + Methanol + Protein C-terminal S-farnesyl-L-cysteine → H2O + Protein C-terminal S-farnesyl-L-cysteine methyl ester  (cytosol)

Genes: WP_070595531.1, WP_070595529.1, WP_070595534.1, WP_070595562.1, WP_070595533.1, WP_070594391.1